ArabidopsisCoreModel (emilpaulitz/PCM): tricarboxylic acid cycle, glyoxylate cycle
Organism: Arabidopsis thaliana
4 reactions and 7 genes.

1. Mal dehydrogenase (MalDH1_m), EC 1.1.1.37
   NAD+ + Malate ⇌ H+ + NADH + Oxaloacetate  (mitochondrion)
   Genes: mMDH1 or mMDH2

2. Cit synthase (CitS_m), EC 2.3.3.1
   Acetyl-Coenzyme A + Oxaloacetate + H2O → H+ + CoA + Citrate  (mitochondrion)
   Genes: ATCS or CSY5

3. Aconitase dehydration (cACNDHA_m), EC 4.2.1.3
   Citrate ⇌ H2O + cis-Aconitate  (mitochondrion)
   Genes: ACO1 or ACO3 or ACO2

4. Aconitase hydration (cACNHA_m), EC 4.2.1.3
   H2O + cis-Aconitate ⇌ Isocitrate  (mitochondrion)
   Genes: ACO1 or ACO3 or ACO2

Genes: ATCS, CSY5, ACO1, ACO3, ACO2, mMDH1, mMDH2